Clostridium bifermentans ATCC 19299 (qBioTurin/EpiCell_CDifficile): NAD metabolism
Organism: Paraclostridium bifermentans ATCC 19299
13 reactions and 12 genes.

reaction | equation | compartment | EC | gene rule | PMID
NAD Kinase | ATP + NAD+ -> ADP + H+ + NADP+ | cytosol | 2.7.1.23 | g.208271.CDS.213 | -
NAD kinase (dTTP) | dTTP + NAD+ -> dTDP + H+ + NADP+ | cytosol | 2.7.1.23 | g.208271.CDS.213 | -
nicotinamide-nucleotide adenylyltransferase | ATP + H+ + NMN -> NAD+ + Diphosphate | cytosol | 2.7.7.1, 2.7.7.18 | g.208271.CDS.1673 | -
NMN phosphatase | ADP + H+ + NMN -> ATP + N-Ribosylnicotinamide | cytosol | - | g.208271.CDS.646 | -
Purine-Nucleoside Phosphorylase | phosphate + N-Ribosylnicotinamide <-> H+ + Nicotinamide + alpha-D-Ribose 1-phosphate | cytosol | 2.4.2, 2.4.2.1 | g.208271.CDS.1418 or g.208271.CDS.367 or g.208271.CDS.2259 | -
nicotinamidase | H2O + Nicotinamide -> Nicotinate + Ammonium | cytosol | 3.5.1.19 | g.208271.CDS.3455 or g.208271.CDS.1719 | -
NAPRTase | H+ + Nicotinate + 5-Phospho-alpha-D-ribose 1-diphosphate -> Nicotinate D-ribonucleotide + Diphosphate | cytosol | 2.4.2.11 | g.208271.CDS.2692 | -
Nicotinate-Nucleotide Adenylyltransferase | ATP + H+ + Nicotinate D-ribonucleotide -> Deamino-NAD+ + Diphosphate | cytosol | 2.7.7.1, 2.7.7.18 | g.208271.CDS.1673 or g.208271.CDS.1673 | -
NAD synthase (nh3) | ATP + Deamino-NAD+ + Ammonium -> AMP + H+ + NAD+ + Diphosphate | cytosol | 6.3.1.5, 6.3.5.1 | g.208271.CDS.291 | -
NAD Synthase (Glutamine-Hydrolysing) | ATP + Deamino-NAD+ + L-glutamine + H2O -> AMP + L-glutamate(1-) + H+ + NAD+ + Diphosphate | cytosol | 6.3.5.1 | - | -
Nicotinate-nucleotide dimethylbenzimidazole phosphoribosyltransferase | 5,6-Dimethylbenzimidazole + Nicotinate D-ribonucleotide -> N1-(5-Phospho-alpha-D-ribosyl)-5,6-dimethylbenzimidazole + H+ + Nicotinate | cytosol | 2.4.2.21 | g.208271.CDS.323 | -
nucleotide phosphatase | H+ + Nicotinate + alpha-D-Ribose 1-phosphate <-> Nicotinate D-ribonucleoside + phosphate | cytosol | 2.4.2.1 | g.208271.CDS.2259 or g.208271.CDS.367 or g.208271.CDS.1418 | -
Nicotinate-Nucleotide Diphosphorylase (Carboxylating) | 2 H+ + 5-Phospho-alpha-D-ribose 1-diphosphate + quinolinate(2-) -> CO2 + Nicotinate D-ribonucleotide + Diphosphate | cytosol | 2.4.2.19 | g.208271.CDS.1685 | -